Cardiolipin Biosynthesis CL(16:1(9Z)/18:0/16:1(9Z)/18:2(9Z,12Z)) (SMP0069056, PW070069)

Organism: Mus musculus
Category: Metabolic

Summary
Cardiolipin (CL) is an important component of the inner mitochondrial membrane where it constitutes about 20% of the total lipid composition. It is essential for the optimal function of numerous enzymes that are involved in mitochondrial energy metabolism (Wikipedia). Cardiolipin biosynthesis occurs mainly in the mitochondria, but there also exists an alternative synthesis route for CDP-diacylglycerol that takes place in the endoplasmic reticulum. This second route may supplement this pathway. All membrane-localized enzymes are coloured dark green in the image. First, dihydroxyacetone phosphate (or glycerone phosphate) from glycolysis is used by the cytosolic enzyme glycerol-3-phosphate dehydrogenase [NAD(+)] to synthesize sn-glycerol 3-phosphate. Second, the mitochondrial outer membrane enzyme glycerol-3-phosphate acyltransferase esterifies an acyl-group to the sn-1 position of sn-glycerol 3-phosphate to form 1-acyl-sn-glycerol 3-phosphate (lysophosphatidic acid or LPA). Third, the enzyme 1-acyl-sn-glycerol-3-phosphate acyltransferase converts LPA into phosphatidic acid (PA or 1,2-diacyl-sn-glycerol 3-phosphate) by esterifying an acyl-group to the sn-2 position of the glycerol backbone. PA is then transferred to the inner mitochondrial membrane to continue cardiolipin synthesis. Fourth, magnesium-dependent phosphatidate cytidylyltransferase catalyzes the conversion of PA into CDP-diacylglycerol. Fifth, CDP-diacylglycerol--glycerol-3-phosphate 3-phosphatidyltransferase synthesizes phosphatidylglycerophosphate (PGP). Sixth, phosphatidylglycerophosphatase and protein-tyrosine phosphatase dephosphorylates PGP to form phosphatidylglycerol (PG). Last, cardiolipin synthase catalyzes the synthesis of cardiolipin by transferring a phosphatidyl group from a second CDP-diacylglycerol to PG. It requires a divalent metal cation cofactor.

Steps
1. NADH + Dihydroxyacetone phosphate + Hydrogen Ion => NAD + Glycerol 3-phosphate; enzyme: Glycerol-3-phosphate dehydrogenase [NAD(+)], cytoplasmic (Gpd1)
2. Palmitoleyl-CoA + Glycerol 3-phosphate => Coenzyme A + LPA(16:1(9Z)/0:0); enzyme: Glycerol-3-phosphate acyltransferase 1, mitochondrial (Gpam)
3. Stearoyl-CoA + LPA(16:1(9Z)/0:0) => Coenzyme A + PA(16:1(9Z)/18:0); enzyme: 1-acyl-sn-glycerol-3-phosphate acyltransferase epsilon (Agpat5)
4. Transport: PA(16:1(9Z)/18:0) [Mitochondrial Outer Membrane] => PA(16:1(9Z)/18:0) [Mitochondrial Inner Membrane]
5. PA(16:1(9Z)/18:0) + Cytidine triphosphate => Pyrophosphate + CDP-DG(16:1(9Z)/18:0); enzyme: Phosphatidate cytidylyltransferase 2 (Cds2); EC 2.7.7.41
6. CDP-DG(16:1(9Z)/18:0) + Glycerol 3-phosphate => PGP(16:1(9Z)/18:0) + Cytidine monophosphate; enzyme: CDP-diacylglycerol--glycerol-3-phosphate 3-phosphatidyltransferase, mitochondrial (Pgs1); EC 2.7.8.5
7. PGP(16:1(9Z)/18:0) + Water => PG(16:1(9Z)/18:0) + Phosphate; enzyme: Phosphatidylglycerophosphatase and protein-tyrosine phosphatase 1 (Ptpmt1)
8. PG(16:1(9Z)/18:0) + CDP-DG(16:1(9Z)/18:2(9Z,12Z)) => Cytidine monophosphate + CL(16:1(9Z)/18:0/16:1(9Z)/18:2(9Z,12Z)); enzyme: Cardiolipin synthase (CMP-forming) (Crls1)

Linked pathways
Glycolysis via Dihydroxyacetone phosphate

Proteins
Glycerol-3-phosphate acyltransferase 1, mitochondrial (Gpam, Q61586); Phosphatidylglycerophosphatase and protein-tyrosine phosphatase 1 (Ptpmt1, Q66GT5); CDP-diacylglycerol--glycerol-3-phosphate 3-phosphatidyltransferase, mitochondrial (Pgs1, Q8BHF7); Phosphatidate cytidylyltransferase 2 (Cds2, Q99L43); 1-acyl-sn-glycerol-3-phosphate acyltransferase epsilon (Agpat5, Q9D1E8); Cardiolipin synthase (CMP-forming) (Crls1, Q80ZM8); Glycerol-3-phosphate dehydrogenase [NAD(+)], cytoplasmic (Gpd1, P13707)

Metabolites
CDP-DG(16:1(9Z)/18:0); CDP-DG(16:1(9Z)/18:2(9Z,12Z)); CL(16:1(9Z)/18:0/16:1(9Z)/18:2(9Z,12Z)); Coenzyme A; Cytidine monophosphate; Cytidine triphosphate; Dihydroxyacetone phosphate; Glycerol 3-phosphate; Hydrogen Ion; LPA(16:1(9Z)/0:0); NAD; NADH; PA(16:1(9Z)/18:0); PG(16:1(9Z)/18:0); PGP(16:1(9Z)/18:0); Palmitoleyl-CoA; Phosphate; Pyrophosphate; Stearoyl-CoA; Water